A KEGG organism pathway
Organism: Streptomyces sp. VN1 (Prokaryotes > Bacteria > Actinomycetota > Streptomyces)
Genes are placed on KEGG's reference pathway by orthology. The organism may not use every step.
Only part of this genome's gene assignments is listed here.

Reactions
* Squalene <=> Diploptene (R07322, EC 5.4.99.17). Catalysed by squalene-hopene/tetraprenyl-beta-curcumene cyclase: shc (EZV63_32085).
* Squalene => Diplopterol. Squalene + H2O <=> Diplopterol (R07323, EC 4.2.1.129). Catalysed by squalene-hopene/tetraprenyl-beta-curcumene cyclase: shc.

Name of this pathway: Sesquiterpenoid and triterpenoid biosynthesis - Streptomyces sp. VN1
KEGG pathway strv00909
Class: Metabolism > Metabolism of terpenoids and polyketides
